A KEGG organism pathway
Organism: Paenibacillus sp. JNUCC32 (Prokaryotes > Bacteria > Bacilli > Paenibacillus)
Genes are placed on KEGG's reference pathway by orthology. The organism may not use every step.
Only part of this genome's gene assignments is listed here.

Genes:
  mnmA (JNUCC32_17415): tRNA-uridine 2-sulfurtransferase [K00566; EC 2.8.1.13]
  thiI (JNUCC32_16445): tRNA uracil 4-sulfurtransferase [K03151; EC 2.8.1.4]
  moaD (JNUCC32_01130): molybdopterin synthase catalytic subunit [K03635; EC 2.8.1.12]
  moaC (JNUCC32_30470): cyclic pyranopterin monophosphate synthase [K03637; EC 4.6.1.17]
  moaA (JNUCC32_27085): GTP 3',8-cyclase [K03639; EC 4.1.99.22]

Name of this pathway: Sulfur relay system - Paenibacillus sp. JNUCC32
KEGG pathway pajn04122
Class: Genetic Information Processing > Folding, sorting and degradation
